One subsystem of iAP1008 (ZenglerLab/AspergillusGEM), a genome-scale metabolic model of an organism or community that the file does not name: 19 reactions and 20 genes.

reaction | equation | compartment | EC | gene rule | PMID
Glucose 6 phosphate dehydrogenase  endoplasmic reticulum | D-Glucose 6-phosphate + NADP+ → 6-phospho-D-glucono-1,5-lactone + H+ + NADPH | _r | 1.1.1.363, 1.1.1.49 | APT_497 | -
Phosphoglucomutase | D-Glucose 1-phosphate ⇌ D-Glucose 6-phosphate | _c | 5.4.2.2, 5.4.2.5, 5.4.2.8 | APT_4503 or APT_2093 or APT_6209 or APT_23 or APT_4849 | -
Glucose 6-phosphate dehydrogenase | D-Glucose 6-phosphate + NADP+ → 6-phospho-D-glucono-1,5-lactone + H+ + NADPH | _c | 1.1.1.363, 1.1.1.49 | APT_497 | -
6-phosphogluconolactonase | 6-phospho-D-glucono-1,5-lactone + H2O → 6-Phospho-D-gluconate + H+ | _c | 3.1.1.31 | APT_5621 | -
Phosphogluconate dehydrogenase | 6-Phospho-D-gluconate + NADP+ → CO2 + NADPH + D-Ribulose 5-phosphate | _c | 1.1.1.351, 1.1.1.44 | APT_5156 or APT_45553 | -
Ribulose 5-phosphate 3-epimerase | D-Ribulose 5-phosphate ⇌ D-Xylulose 5-phosphate | _c | 5.1.3.1 | APT_4456 and APT_2843 | -
Transketolase | Alpha-D-Ribose 5-phosphate + D-Xylulose 5-phosphate ⇌ Glyceraldehyde 3-phosphate + Sedoheptulose 7-phosphate | _c | 2.2.1.1 | APT_10734 | -
Transaldolase | Glyceraldehyde 3-phosphate + Sedoheptulose 7-phosphate ⇌ D-Erythrose 4-phosphate + D-Fructose 6-phosphate | _c | 2.2.1.2 | APT_2272 and APT_1688 and APT_835 and APT_1891 | -
Transketolase | D-Erythrose 4-phosphate + D-Xylulose 5-phosphate ⇌ D-Fructose 6-phosphate + Glyceraldehyde 3-phosphate | _c | 2.2.1.1 | APT_4835 and APT_1118 and APT_6716 | -
Ribose-5-phosphate isomerase | Alpha-D-Ribose 5-phosphate ⇌ D-Ribulose 5-phosphate | _c | 5.3.1.6 | APT_4456 | -
Gluconokinase | ATP + D-Gluconate ⇌ 6-Phospho-D-gluconate + ADP + H+ | _c | 2.7.1.12 | - | -
Phosphopentomutase | Alpha-D-Ribose 1-phosphate ⇌ Alpha-D-Ribose 5-phosphate | _c | 5.4.2, 5.4.2.2, 5.4.2.7 | APT_2669 | -
glucose-6-phosphate-1-dehydrogenase (g6p-A) | NADP+ + alpha-D-glucose 6 phosphate → 6-phospho-D-glucono-1,5-lactone + H+ + NADPH | _c | 1.1.1.49 | APT_497 | -
glucose-6-phosphate-1-dehydrogenase (g6p-B) | NADP+ + Beta D glucose 6 phosphate → 6-phospho-D-glucono-1,5-lactone + H+ + NADPH | _c | 1.1.1.363, 1.1.1.49 | APT_497 | -
Mannitol dehydrogenase (fructose) | NAD+ + D-Mannitol ⇌ D-Fructose + H+ + NADH | _c | 1.1.1.11, 1.1.1.67 | - | -
Ribitol:NAD+ 2-oxidoreductase | H+ + NADH + D-Ribose ⇌ NAD+ + Ribitol | _c | 1.1.1.21 | - | -
Ribokinase | ATP + D-Ribose → ADP + H+ + Alpha-D-Ribose 5-phosphate | _c | 2.7.1.15 | - | -
2-dehydro-3-deoxygluconokinase | ATP + Deoxyribose → ADP + H+ + 2-Deoxy-D-ribose 5-phosphate | _c | 2.7.1.15 | - | -
Deoxyribose-phosphate aldolase | 2-Deoxy-D-ribose 5-phosphate → Acetaldehyde + Glyceraldehyde 3-phosphate | _c | 4.1.2.4 | - | -

Subsystem: Pentose Phosphate Pathway